One subsystem of Model Exported from COBRA Toolbox (LucianaMartins26/DielModels), a genome-scale metabolic model of an organism or community that the file does not name: 21 reactions and 46 genes.
The model file names no subsystems; reactions are grouped by the subsystem or pathway that their identifiers have in BiGG, VMH, KEGG or MetaCyc, so a group may be only a fragment of its pathway.

1. L-Tryptophan decarboxy-lyase
   L_Tryptophan => CO2 + Tryptamine  (cytosol)

2. tryptamine,NADPH:oxygen oxidoreductase (N-hydroxylating)
   NADPH + Oxygen + Tryptamine => H2O + NADP+ + N_Hydroxyl_tryptamine  (cytosol)

3. L-Kynurenine:2-oxoglutarate aminotransferase
   2_Oxoglutarate + L_Kynurenine <=> L_Glutamate + 4_(2_Aminophenyl)_2,4_dioxobutanoate  (cytosol)

4. Indole-3-acetamide amidohydrolase
   H2O + (Indol_3_yl)acetamide => NH3 + Indole_3_acetate  (cytosol)
   Genes: 102592174 and 102579686 and 107063080

5. Indole-3-acetaldehyde:NAD+ oxidoreductase
   H2O + NAD+ + Indole_3_acetaldehyde <=> NADH + H+ + Indole_3_acetate  (cytosol)
   Genes: (102591315 and 102591095 and 102587253 and 102601322 and 102588058 and 102597448 and 102594797 and 102596127) or 102598345

6. indole-3-pyruvate monooxygenase
   H+ + NADPH + Oxygen + Indolepyruvate <=> H2O + NADP+ + CO2 + Indole_3_acetate  (cytosol)
   Genes: 102584151 and 102581759 and 102582086 and 102580524 and 102598546 and 107061493 and 107062167 and 102594359 and 107063204 and 107063205 and 102587108 and 102602516 and 102590029 and 107059872 and 107059873 and 107059874 and 107059875

7. 5-Hydroxy-L-tryptophan decarboxy-lyase
   5_Hydroxy_L_tryptophan => CO2 + Serotonin  (cytosol)

8. serotonin O-methyltransferase
   Serotonin + 5_Methyltetrahydrofolate <=> Tetrahydrofolate + 5_Methoxytryptamine  (cytosol)
   Genes: 102580690 and 102603182 and 102598737

9. 5-Hydroxyindoleacetaldehyde:NAD+ oxidoreductase
   H2O + NAD+ + 5_Hydroxyindoleacetaldehyde => NADH + H+ + 5_Hydroxyindoleacetate  (cytosol)
   Genes: (102591315 and 102591095 and 102587253 and 102601322 and 102588058 and 102597448 and 102594797 and 102596127) or 102598345

10. L-tryptophan,NADPH:oxygen oxidoreductase (N-hydroxylating,decarboxylating)
   2 H+ + 2 NADPH + 2 Oxygen + L_Tryptophan <=> 3 H2O + 2 NADP+ + CO2 + Indole_3_acetaldehyde oxime  (cytosol)

11. rxn12018
   H+ + NADPH + Oxygen + L_Cysteine + Indole_3_acetaldehyde oxime <=> 2 H2O + NADP+ + S_(Indolylmethylthiohydroximoyl)_L_cysteine  (cytosol)

12. rxn12019
   H2O + S_(Indolylmethylthiohydroximoyl)_L_cysteine <=> NH3 + Pyruvate + Indolylmethylthiohydroximate  (cytosol)

13. UDP-glucose:N-hydroxy-2-phenylethanethioamide
   UDP_glucose + Indolylmethylthiohydroximate <=> UDP + Indolylmethyl_desulfoglucosinolate  (cytosol)
   Genes: 102603088 and 102603422

14. rxn11704
   3'_Phosphoadenylyl sulfate + Indolylmethyl_desulfoglucosinolate <=> Adenosine 3',5'_bisphosphate + Glucobrassicin  (cytosol)

15. L-tryptophan:pyruvate aminotransferase
   Pyruvate + L_Tryptophan <=> L_Alanine + Indolepyruvate  (cytosol)
   Genes: 102592610 and 102588233 and 102603358 and 102588841 and 102589167 and 102592266 and 102587670

16. Indol-3-yl-pyruvate carboxy-lyase
   Indolepyruvate <=> CO2 + Indole_3_acetaldehyde  (cytosol)

17. 3-Indoleacetaldoxime hydro-lyase
   Indole_3_acetaldehyde oxime => H2O + 3_Indoleacetonitrile  (cytosol)

18. 2-Oxoadipate:lipoamde 2-oxidoreductase(decarboxylating and
   NAD+ + CoA + 2_Oxoadipate <=> NADH + H+ + CO2 + Glutaryl_CoA  (cytosol)
   Genes: 102591883 and 102603826

19. 3-Hydroxyanthranilate O-methyltransferase
   S_Adenosyl_L_methionine + 3_Hydroxyanthranilate <=> S_Adenosyl_L_homocysteine + 3_Methoxyanthranilate  (cytosol)
   Genes: 102580690 and 102603182 and 102598737

20. rxn02781
   S_Adenosyl_L_methionine + Xanthurenic acid <=> S_Adenosyl_L_homocysteine + 8_Methoxykynurenate  (cytosol)
   Genes: 102580690 and 102603182 and 102598737

21. Hydorogen-peroxide:hydrogen-peroxide oxidoreductase
   4 Oxygen + 2 3_Hydroxyanthranilate => 2 H+ + 2 Hydrogen peroxide + 2 O2. + Cinnavalininate  (cytosol)
   Genes: 102598238 and 102577720 and 102577441

Subsystem: Tryptophan metabolism